Pathway: Sulfur cycle - Corynebacterium mustelae
KEGG pathway cmv01320
Organism: Corynebacterium mustelae (Prokaryotes > Bacteria > Actinomycetota > Corynebacterium)
Genes are placed on KEGG's reference pathway by orthology. The organism may not use every step.
Class: Pathway map

[Assimilatory sulfate reduction, sulfate => H2S (module M00176, partly present)]
1) Sulfate => Adenylyl sulfate. ATP + Sulfate <=> Diphosphate + Adenylyl sulfate (R00529, EC 2.7.7.4). Catalysed by sulfate adenylyltransferase subunit 1: CMUST_13860; sulfate adenylyltransferase subunit 2: mmcV (CMUST_13865).
2) Adenylyl sulfate => 3'-Phosphoadenylyl sulfate. Reaction R00509. No gene is listed for this step.
3) 3'-Phosphoadenylyl sulfate => Sulfite. Thioredoxin + 3'-Phosphoadenylyl sulfate <=> Thioredoxin disulfide + Sulfite + Adenosine 3',5'-bisphosphate (R02021, EC 1.8.4.8). Catalysed by phosphoadenosine phosphosulfate reductase: cysH (CMUST_13870).
4) Sulfite => Hydrogen sulfide. Hydrogen sulfide + 6 Oxidized ferredoxin + 3 H2O <=> Sulfite + 6 Reduced ferredoxin + 6 H+ (R00859, EC 1.8.7.1). Catalysed by sulfite reductase (ferredoxin): sir2 (CMUST_13880).

[Further reactions]
- Hydrogen sulfide => L-Cysteine. O-Acetyl-L-serine + Hydrogen sulfide <=> L-Cysteine + Acetate (R00897, EC 2.5.1.47). Catalysed by cysteine synthase: cysK (CMUST_12745).

[Modules complete in this genome]
- Cysteine biosynthesis, serine => cysteine (M00021)
